One subsystem of SRR9222236.asm1 (Gibbons-Lab/2021_microbiome_course_data), a genome-scale metabolic model of an organism or community that the file does not name: 3 reactions and 3 genes.
The model file names no subsystems; reactions are grouped by the subsystem or pathway that their identifiers have in BiGG, VMH, KEGG or MetaCyc, so a group may be only a fragment of its pathway.

1. FRD5, EC 1.3.99.1
   Fumarate + Menaquinol 6 → Menaquinone 6 + Succinate  (cytosol)

2. Pyruvate carboxylase, EC 6.4.1.1
   ATP + Bicarbonate + Pyruvate → ADP + H+ + Oxaloacetate + Phosphate  (cytosol)
   Genes: k79_17_13 or k79_17_14

3. Pyruvate dehydrogenase (dihydrolipoamide dehydrogenase) reversible, EC 1.8.1.4
   Dihydrolipoamide + NAD+ → H+ + Lipoamide + NADH  (cytosol)
   Genes: k79_74_43

Subsystem: TCA cycle